Pathway: Monobactam biosynthesis - Clostridium botulinum B Eklund 17B (NRP)
KEGG pathway cbk00261
Organism: Clostridium botulinum B Eklund 17B (NRP) (Prokaryotes > Bacteria > Clostridia > Clostridium)
Genes are placed on KEGG's reference pathway by orthology. The organism may not use every step.
Class: Metabolism > Biosynthesis of other secondary metabolites

Monobactams are beta-lactam antibiotics containing a monocyclic beta-lactam nucleus, which is structurally different from penicillin and cephalosporin core structures with another fused ring. This diagram shows biosynthesis of nocardicin A, a naturally occurring monobactam, via the pentapeptide formed by condensation of L-4-hydroxyphenylglycine (L-pHPG), L-arginine and L-serine. Other naturally occurring monobactams are also shown but the biosynthetic pathway is not yet fully characterized. Sulfazecin and other 3-aminomonobactamic acid derivatives are derived from serine or threonine, and tabtoxinine-beta-lactam is a phytotoxin. Aztreonam, a synthetic monobactam originally isolated as SQ 26,180 from Chromobacterium violaceum, is the first clinically used monobactam.

## Reactions
L-Aspartate => 4-Phospho-L-aspartate. ATP + L-Aspartate <=> ADP + 4-Phospho-L-aspartate (R00480, EC 2.7.2.4). Catalysed by aspartate kinase: dapG (CLL_A1282), CLL_A1047.
Pyruvate + L-Aspartate 4-semialdehyde => (2S,4S)-4-Hydroxy-2,3,4,5-tetrahydrodipicolinate. L-Aspartate 4-semialdehyde + Pyruvate <=> (2S,4S)-4-Hydroxy-2,3,4,5-tetrahydrodipicolinate + H2O (R10147, EC 4.3.3.7). Catalysed by 4-hydroxy-tetrahydrodipicolinate synthase: dapA (CLL_A2486), dapA (CLL_A3477).
(2S,4S)-4-Hydroxy-2,3,4,5-tetrahydrodipicolinate => 2,3,4,5-Tetrahydrodipicolinate. 2,3,4,5-Tetrahydrodipicolinate + NAD+ + H2O <=> (2S,4S)-4-Hydroxy-2,3,4,5-tetrahydrodipicolinate + NADH + H+ (R04198, EC 1.17.1.8). Catalysed by 4-hydroxy-tetrahydrodipicolinate reductase: dapB (CLL_A2487).
(2S,4S)-4-Hydroxy-2,3,4,5-tetrahydrodipicolinate => 2,3,4,5-Tetrahydrodipicolinate. 2,3,4,5-Tetrahydrodipicolinate + NADP+ + H2O <=> (2S,4S)-4-Hydroxy-2,3,4,5-tetrahydrodipicolinate + NADPH + H+ (R04199, EC 1.17.1.8). Catalysed by 4-hydroxy-tetrahydrodipicolinate reductase: dapB.

## Other genes on the map
asd (CLL_A2485): aspartate-semialdehyde dehydrogenase [K00133; EC 1.2.1.11]
